Pathway: Citrate cycle (TCA cycle) - Taylorella equigenitalis MCE9
KEGG pathway teq00020
Organism: Taylorella equigenitalis MCE9 (Prokaryotes > Bacteria > Betaproteobacteria > Taylorella)
Projected from a reference pathway through KEGG orthologs, so not all of it need apply to this organism.
Class: Metabolism > Carbohydrate metabolism

The citrate cycle (TCA cycle, Krebs cycle) is an important aerobic pathway for the final steps of the oxidation of carbohydrates and fatty acids. The cycle starts with acetyl-CoA, the activated form of acetate, derived from glycolysis and pyruvate oxidation for carbohydrates and from beta oxidation of fatty acids. The two-carbon acetyl group in acetyl-CoA is transferred to the four-carbon compound of oxaloacetate to form the six-carbon compound of citrate. In a series of reactions two carbons in citrate are oxidized to CO2 and the reaction pathway supplies NADH for use in the oxidative phosphorylation and other metabolic processes. The pathway also supplies important precursor metabolites including 2-oxoglutarate. At the end of the cycle the remaining four-carbon part is transformed back to oxaloacetate. According to the genome sequence data, many organisms seem to lack genes for the full cycle, but contain genes for specific segments.

Citrate cycle (TCA cycle, Krebs cycle) (module M00009, complete in this genome):
(1) Acetyl-CoA + Oxaloacetate <=> Citrate. Citrate + CoA <=> Acetyl-CoA + H2O + Oxaloacetate (R00351, EC 2.3.3.1). Catalysed by citrate synthase: TEQUI_1584.
(2) Citrate <=> Isocitrate. Citrate <=> cis-Aconitate + H2O (R01325, EC 4.2.1.3). Catalysed by aconitate hydratase 2 / 2-methylisocitrate dehydratase: TEQUI_1215. Then: Isocitrate <=> cis-Aconitate + H2O (R01900, EC 4.2.1.3). Catalysed by aconitate hydratase 2 / 2-methylisocitrate dehydratase: TEQUI_1215. Alternatively: Citrate <=> Isocitrate (R01324, EC 4.2.1.3). Catalysed by aconitate hydratase 2 / 2-methylisocitrate dehydratase: TEQUI_1215.
(3) Isocitrate => 2-Oxoglutarate. Isocitrate + NADP+ <=> Oxalosuccinate + NADPH + H+ (R01899, EC 1.1.1.42). Catalysed by isocitrate dehydrogenase: TEQUI_1024. Then: Oxalosuccinate <=> 2-Oxoglutarate + CO2 (R00268, EC 1.1.1.42). Catalysed by isocitrate dehydrogenase: TEQUI_1024. Alternatively: Isocitrate + NADP+ <=> 2-Oxoglutarate + CO2 + NADPH + H+ (R00267, EC 1.1.1.42). Catalysed by isocitrate dehydrogenase: TEQUI_1024.
(4) 2-Oxoglutarate + Enzyme N6-(lipoyl)lysine => [Dihydrolipoyllysine-residue succinyltransferase] S-succinyldihydrolipoyllysine. 2-Oxoglutarate + Thiamin diphosphate <=> 3-Carboxy-1-hydroxypropyl-ThPP + CO2 (R00621, EC 1.2.4.2). Catalysed by 2-oxoglutarate dehydrogenase E1 component: TEQUI_1309. Then: 3-Carboxy-1-hydroxypropyl-ThPP + Enzyme N6-(lipoyl)lysine <=> [Dihydrolipoyllysine-residue succinyltransferase] S-succinyldihydrolipoyllysine + Thiamin diphosphate (R03316, EC 1.2.4.2). Catalysed by 2-oxoglutarate dehydrogenase E1 component: TEQUI_1309. Alternatively: 2-Oxoglutarate + Enzyme N6-(lipoyl)lysine <=> [Dihydrolipoyllysine-residue succinyltransferase] S-succinyldihydrolipoyllysine + CO2 (R01700, EC 1.2.4.2). Catalysed by 2-oxoglutarate dehydrogenase E1 component: TEQUI_1309.
(5) [Dihydrolipoyllysine-residue succinyltransferase] S-succinyldihydrolipoyllysine <=> Succinyl-CoA + Enzyme N6-(dihydrolipoyl)lysine. Succinyl-CoA + Enzyme N6-(dihydrolipoyl)lysine <=> CoA + [Dihydrolipoyllysine-residue succinyltransferase] S-succinyldihydrolipoyllysine (R02570, EC 2.3.1.61). Catalysed by 2-oxoglutarate dehydrogenase E2 component (dihydrolipoamide succinyltransferase): TEQUI_1310.
(6) Enzyme N6-(dihydrolipoyl)lysine <=> Enzyme N6-(lipoyl)lysine. Enzyme N6-(dihydrolipoyl)lysine + NAD+ <=> Enzyme N6-(lipoyl)lysine + NADH + H+ (R07618, EC 1.8.1.4). Catalysed by dihydrolipoyl dehydrogenase: TEQUI_1311, TEQUI_1389.
(7) Succinyl-CoA <=> Succinate. ATP + Succinate + CoA <=> ADP + Orthophosphate + Succinyl-CoA (R00405, EC 6.2.1.5). Catalysed by succinyl-CoA synthetase alpha subunit: TEQUI_1545; succinyl-CoA synthetase beta subunit: TEQUI_1546. Alternatively: Succinyl-CoA + Acetate <=> Acetyl-CoA + Succinate (R10343, EC 2.8.3.18). Catalysed by succinyl-CoA:acetate CoA-transferase: TEQUI_0450.
(8) Succinate <=> Fumarate. Quinone + Succinate <=> Hydroquinone + Fumarate (R02164, EC 1.3.5.1). Catalysed by succinate dehydrogenase flavoprotein subunit: TEQUI_1587; succinate dehydrogenase iron-sulfur subunit: TEQUI_1586; succinate dehydrogenase cytochrome b subunit: TEQUI_1589; succinate dehydrogenase membrane anchor subunit: TEQUI_1588.
(9) Fumarate <=> (S)-Malate. (S)-Malate <=> Fumarate + H2O (R01082, EC 4.2.1.2). Catalysed by fumarate hydratase, class I: TEQUI_1028.
(10) (S)-Malate <=> Oxaloacetate. (S)-Malate + NAD+ <=> Oxaloacetate + NADH + H+ (R00342, EC 1.1.1.37). Catalysed by malate dehydrogenase: TEQUI_1590.

Pyruvate oxidation, pyruvate => acetyl-CoA (module M00307, complete in this genome):
(1) Pyruvate + Thiamin diphosphate => 2-(alpha-Hydroxyethyl)thiamine diphosphate. Pyruvate + Thiamin diphosphate <=> 2-(alpha-Hydroxyethyl)thiamine diphosphate + CO2 (R00014, EC 1.2.4.1). Catalysed by pyruvate dehydrogenase E1 component: TEQUI_1387.
(2) 2-(alpha-Hydroxyethyl)thiamine diphosphate + Enzyme N6-(lipoyl)lysine <=> [Dihydrolipoyllysine-residue acetyltransferase] S-acetyldihydrolipoyllysine + Thiamin diphosphate (R03270, EC 1.2.4.1). Catalysed by pyruvate dehydrogenase E1 component: TEQUI_1387.
(3) [Dihydrolipoyllysine-residue acetyltransferase] S-acetyldihydrolipoyllysine <=> Acetyl-CoA + Enzyme N6-(dihydrolipoyl)lysine. Acetyl-CoA + Enzyme N6-(dihydrolipoyl)lysine <=> CoA + [Dihydrolipoyllysine-residue acetyltransferase] S-acetyldihydrolipoyllysine (R02569, EC 2.3.1.12). Catalysed by pyruvate dehydrogenase E2 component (dihydrolipoyllysine-residue acetyltransferase): TEQUI_1388.
Alternative to steps 1-3: Pyruvate => Acetyl-CoA. Pyruvate + CoA + NAD+ <=> Acetyl-CoA + CO2 + NADH + H+ (R00209, EC 1.2.1.104). Catalysed by pyruvate dehydrogenase E1 component: TEQUI_1387; dihydrolipoyl dehydrogenase: TEQUI_1311, TEQUI_1389; pyruvate dehydrogenase E2 component (dihydrolipoyllysine-residue acetyltransferase): TEQUI_1388.
(4) Enzyme N6-(dihydrolipoyl)lysine <=> Enzyme N6-(lipoyl)lysine. Reaction R07618 (TEQUI_1311, TEQUI_1389), as in step 6 of module M00009.

Compounds on the reference map, across all species:
Pyruvate; Acetyl-CoA; 2-Oxoglutarate; Oxaloacetate; Succinate; Thiamin diphosphate; Phosphoenolpyruvate; Succinyl-CoA; Fumarate; (S)-Malate; Citrate; Isocitrate; cis-Aconitate; 2-(alpha-Hydroxyethyl)thiamine diphosphate; Oxalosuccinate; 3-Carboxy-1-hydroxypropyl-ThPP; Enzyme N6-(lipoyl)lysine; Enzyme N6-(dihydrolipoyl)lysine; [Dihydrolipoyllysine-residue succinyltransferase] S-succinyldihydrolipoyllysine; [Dihydrolipoyllysine-residue acetyltransferase] S-acetyldihydrolipoyllysine

Modules complete in this genome:
Citrate cycle, first carbon oxidation, oxaloacetate => 2-oxoglutarate (M00010)
Citrate cycle, second carbon oxidation, 2-oxoglutarate => oxaloacetate (M00011)
Citrate cycle (TCA cycle, Krebs cycle) (M00009)
Pyruvate oxidation, pyruvate => acetyl-CoA (M00307)

Related pathways:
Glycolysis / Gluconeogenesis; Fatty acid biosynthesis; Fatty acid degradation; Oxidative phosphorylation; Arginine biosynthesis; Alanine, aspartate and glutamate metabolism; Valine, leucine and isoleucine degradation; Tyrosine metabolism; D-Amino acid metabolism; Glyoxylate and dicarboxylate metabolism
